Caffeine metabolism in Geobacillus sp. GHH01
Subsystem of Path2Models BMID000000142186, a genome-scale metabolic model of Geobacillus sp. GHH01. It holds 1 reaction and 1 gene.
The model assigns no subsystems; reactions are grouped by the KEGG pathway of their KEGG reaction, so a group may be only a fragment of its pathway. Arrows are two-way because the pipeline did not curate directions.

reaction | equation | compartment | EC | gene rule | PMID
R07981 | 2 H2O + 1,3,7-trimethyluric acid + dioxygen <=> CO(2) + hydrogen peroxide + 3,6,8-Trimethylallantoin | intracellular | 1.7.3.3 | GHH_c21820 | -